Alanine and Aspartate Metabolism in an organism or community that the file does not name
Subsystem of yeast_test (molecular-systems-biology/thermo-flux), a genome-scale metabolic model of an organism or community that the file does not name. It holds 4 reactions.
The model file names no subsystems; reactions are grouped by the subsystem or pathway that their identifiers have in BiGG, VMH, KEGG or MetaCyc, so a group may be only a fragment of its pathway.

- asp-L + ATP C10H12N5O13P3 + gln-L + H2O ⇌ AMP C10H12N5O7P + asn-L + glu-L + Diphosphate in the cytosol. Asparagine synthase (glutamine-hydrolysing) (EC 6.3.5.4), no gene assigned.
- 2-Oxoglutarate + asp-L ⇌ glu-L + Oxaloacetate in the cytosol. Aspartate transaminase (EC 2.6.1.1), no gene assigned.
- glu-L + Pyruvate ⇌ 2-Oxoglutarate + ala-L in the cytosol. L-alanine transaminase (EC 2.6.1.2), no gene assigned.
- 2-Oxoglutarate + asp-L ⇌ glu-L + Oxaloacetate in the mitochondrion. Aspartate transaminase (EC 2.6.1.1), no gene assigned.